1167628.4 (emmamglass/ProbioticsAndWomensHealth): beta-Alanine metabolism
Organism: Actinomyces massiliensis 4401292
3 reactions and 3 genes.
The model file names no subsystems; reactions are grouped by the subsystem or pathway that their identifiers have in BiGG, VMH, KEGG or MetaCyc, so a group may be only a fragment of its pathway.
Identifiers like dex:HWD60_13890 are KEGG genes, often of other species, which seem to stand in for this genome's matching genes.

1. 3-Hydroxypropionyl-CoA hydro-lyase, EC 4.2.1.116, 4.2.1.17
   3-Hydroxypropanoyl-CoA <-> Acrylyl-CoA + H2O  (cytosol)
   Genes: dex:HWD60_13890

2. L-Aspartate 1-Carboxy-Lyase (Beta-Alanine-Forming), EC 4.1.1.11, 4.1.1.15
   L-Aspartate + H+ -> beta-Alanine + CO2  (cytosol)
   Genes: avc:NCTC10951_02799

3. Pantoate:Beta-Alanine Ligase (Amp-Forming), EC 6.3.2.1
   ATP + beta-Alanine + Pantoate -> PPi + AMP + 2 H+ + PAN  (cytosol)
   Genes: ard:AXF14_06800